Cardiolipin Biosynthesis CL(20:3(11Z,14Z,17Z)/18:2(9Z,12Z)/20:3(11Z,14Z,17Z)/14:0) (SMP0324743)

Organism: Mus musculus
Category: Metabolite Pathway / Metabolic

Description
Cardiolipin (CL) is an important component of the inner mitochondrial membrane where it constitutes about 20% of the total lipid composition. It is essential for the optimal function of numerous enzymes that are involved in mitochondrial energy metabolism (Wikipedia). Cardiolipin biosynthesis occurs mainly in the mitochondria, but there also exists an alternative synthesis route for CDP-diacylglycerol that takes place in the endoplasmic reticulum. This second route may supplement this pathway. All membrane-localized enzymes are coloured dark green in the image. First, dihydroxyacetone phosphate (or glycerone phosphate) from glycolysis is used by the cytosolic enzyme glycerol-3-phosphate dehydrogenase [NAD(+)] to synthesize sn-glycerol 3-phosphate. Second, the mitochondrial outer membrane enzyme glycerol-3-phosphate acyltransferase esterifies an acyl-group to the sn-1 position of sn-glycerol 3-phosphate to form 1-acyl-sn-glycerol 3-phosphate (lysophosphatidic acid or LPA). Third, the enzyme 1-acyl-sn-glycerol-3-phosphate acyltransferase converts LPA into phosphatidic acid (PA or 1,2-diacyl-sn-glycerol 3-phosphate) by esterifying an acyl-group to the sn-2 position of the glycerol backbone. PA is then transferred to the inner mitochondrial membrane to continue cardiolipin synthesis. Fourth, magnesium-dependent phosphatidate cytidylyltransferase catalyzes the conversion of PA into CDP-diacylglycerol. Fifth, CDP-diacylglycerol--glycerol-3-phosphate 3-phosphatidyltransferase synthesizes phosphatidylglycerophosphate (PGP). Sixth, phosphatidylglycerophosphatase and protein-tyrosine phosphatase dephosphorylates PGP to form phosphatidylglycerol (PG). Last, cardiolipin synthase catalyzes the synthesis of cardiolipin by transferring a phosphatidyl group from a second CDP-diacylglycerol to PG. It requires a divalent metal cation cofactor.

Reactions among these elements
1. Dihydroxyacetone phosphate + NADH => Glycerol 3-phosphate + NAD; catalyst: Glycerol-3-phosphate dehydrogenase [NAD(+)], cytoplasmic (Gpd1)

Proteins
Glycerol-3-phosphate dehydrogenase [NAD(+)], cytoplasmic (Gpd1, P13707); Glycerol-3-phosphate dehydrogenase [NAD(+)], cytoplasmic (Gpd1, Q5DTS5); 1-Acyl-sn-glycerol-3-phosphate acyltransferase epsilon (Agpat5, Q9D1E8); 1-acyl-sn-glycerol-3-phosphate acyltransferase epsilon (Agpat5, Q8CGN6); Phosphatidate cytidylyltransferase 2 (Cds2, Q99L43); Phosphatidate cytidylyltransferase 2 (Cds2, Q6NSU1); CDP-diacylglycerol--glycerol-3-phosphate 3-phosphatidyltransferase, mitochondrial (Pgs1, Q8BHF7); CDP-diacylglycerol--glycerol-3-phosphate 3-phosphatidyltransferase, mitochondrial (Pgs1, Q8R4R7); Phosphatidylglycerophosphatase and protein-tyrosine phosphatase 1 (Ptpmt1, Q66GT5); Phosphatidylglycerophosphatase and protein-tyrosine phosphatase 1 (Ptpmt1, Q9D622); Glycerol-3-phosphate acyltransferase; Cardiolipin synthase

Genes in the diagram
Gpam, Crls1

Metabolites
Coenzyme A; Cytidine monophosphate; Cytidine triphosphate; Dihydroxyacetone phosphate; Eicosatrienoyl-CoA; Glycerol 3-phosphate; Hydrogen Ion; Linoleoyl-CoA; NAD; NADH; PG(16:0/16:0); Phosphate; Pyrophosphate; Water

References
PMID 3027100, PMID 3755721, PMID 3015943, PMID 1721057, PMID 16682971, PMID 16141072